One subsystem of SRR9275297.asm1 (Gibbons-Lab/2021_microbiome_course_data), a genome-scale metabolic model of an organism or community that the file does not name: 40 reactions and 24 genes.
The model file names no subsystems; reactions are grouped by the subsystem or pathway that their identifiers have in BiGG, VMH, KEGG or MetaCyc, so a group may be only a fragment of its pathway.

reaction | equation | compartment | EC | gene rule | PMID
2-Acetolactate methylmutase | (S)-2-Acetolactate => 2-Oxo-3-hydroxyisovalerate | cytosol | - | k141_59_58 | -
(R)-2,3-Dihydroxy-3-methylbutanoate:NADP+ oxidoreductase | (R)-2,3-Dihydroxy-3-methylbutanoate + NADP+ <=> 2-Oxo-3-hydroxyisovalerate + H+ + NADPH | cytosol | - | k141_59_58 | -
2 methylbutanal dehydrogenase acid forming | 2 methylbutyraldehyde + H2O + NAD+ <=> 2 methyl butanoic acid + 2 H+ + NADH | cytosol | - | - | -
Acetolactate synthase | (S)-2-Acetolactate + Thiamine diphosphate <=> Hydroxy ethyl Thiamin diphosphate + Pyruvate | cytosol | 2.2.1.6 | k141_15_11 | -
O3-Acetyl-L-serine acetate-lyase (adding hydrogen sulfide) | O-Acetyl-L-serine + Reduced thioredoxin + Thiosulfate => Acetate + L-Cysteine + Sulfite + Oxidized thioredoxin + H+ | cytosol | - | k141_31_93 | -
Aspartate transaminase | 2-Oxoglutarate + L-Cysteine => L-Glutamate + Mercaptopyruvate | cytosol | - | k141_3_5 | -
Aminopeptidase | Ala L glu L + H2O <=> L-Alanine + L-Glutamate | cytosol | - | k141_22_98 | -
L-alanine dehydrogenase | L-Alanine + H2O + NAD+ => H+ + NADH + Ammonium + Pyruvate | cytosol | 1.4.1.1 | k141_32_10 | -
Aminopeptidase | Ala L asp L + H2O <=> L-Alanine + L-Aspartate | cytosol | - | k141_22_98 | -
Aminopeptidase | H2O + H+ + Met L ala L C8H16N2O3S <=> L-Alanine + L-Methionine | cytosol | - | k141_22_98 | -
Aminopeptidase | Gly asp L + H2O <=> L-Aspartate + Glycine | cytosol | - | k141_22_98 | -
Argininosuccinate synthase, reversible | L-Aspartate + ATP + L-Citrulline => AMP + N(omega)-(L-Arginino)succinate + Diphosphate + H+ | cytosol | - | k141_31_188 | -
Aminopeptidase | Gly asn L + H2O <=> L-Asparagine + Glycine | cytosol | - | k141_22_98 | -
Aminopeptidase | Gly glu L + H2O <=> L-Glutamate + Glycine | cytosol | - | k141_22_98 | -
Ornithine transacetylase | N2-Acetyl-L-ornithine + L-Glutamate <=> N-Acetyl-L-glutamate + Ornithine | cytosol | 2.3.1.35 | k141_31_183 | -
Ornithine carbamoyltransferase | Carbamoyl phosphate + Ornithine <=> L-Citrulline + H+ + Phosphate | cytosol | - | k141_31_186 | -
Aminopeptidase | Gly pro L C7H12N2O3 + H2O => Glycine + H+ + L-Proline | cytosol | - | k141_22_98 | -
Aminopeptidase | H2O + Proline-histidine-glutamine tripeptide => L-Glutamate + L-Histidine + L-Proline | cytosol | - | k141_22_98 | -
Aminopeptidase | H2O + Serine-glutamine-glycine tripeptide => L-Glutamate + Glycine + L-Serine | cytosol | - | k141_22_98 | -
Carbamoyl-phosphate synthase (glutamine-hydrolysing) | 2 ATP + L-Glutamine + H2O + Bicarbonate => 2 ADP + Carbamoyl phosphate + L-Glutamate + 2 H+ + Phosphate | cytosol | - | k141_23_58 and k141_23_59 | -
Chorismate synthase | 5-O-(1-Carboxyvinyl)-3-phosphoshikimate => Chorismate + Phosphate | cytosol | - | k141_32_30 | -
Cystathionine gamma-lyase | O-Acetyl-L-serine + L-Homocysteine => Acetate + L-Cystathionine + H+ | cytosol | - | k141_31_94 | -
3-dehydroquinate synthase | 2-Dehydro-3-deoxy-D-arabino-heptonate 7-phosphate => 3-Dehydroquinate + Phosphate | cytosol | - | k141_32_29 | -
Homoserine kinase | ATP + L-Homoserine => ADP + O-Phospho-L-homoserine + H+ | cytosol | - | k141_26_48 | -
3-isopropylmalate dehydrogenase | 3-Carboxy-2-hydroxy-4-methylpentanoate + NAD+ => (2S)-2-isopropyl-3-oxosuccinate + H+ + NADH | cytosol | - | k141_20_11 | -
(2S)-2-isopropyl-3-oxosuccinate decarboxylation (spontaneous) | (2S)-2-isopropyl-3-oxosuccinate + H+ => 4-Methyl-2-oxopentanoate + CO2 | cytosol | - | - | -
L-Histidinol NAD oxidoreductase | L-Histidinol + NAD+ => H+ + L-Histidinal + NADH | cytosol | - | k141_8_4 | -
L-Histidinal NAD oxidoreductase | H2O + L-Histidinal + NAD+ => 2 H+ + L-Histidine + NADH | cytosol | - | k141_8_4 | -
5-methyltetrahydropteroyltriglutamate methyltransferase | S-Adenosyl-L-homocysteine + H+ + 5 Methyltetrahydropteroyltri L glutamate C25H36N8O12 <=> S-Adenosyl-L-methionine + Tetrahydropteroyltri L glutamate C24H34N8O12 | cytosol | - | k141_2_18 | -
Pyridoxal-5-phosphate synthase | Glyceraldehyde 3-phosphate + L-Glutamine + Alpha-D-Ribose 5-phosphate => L-Glutamate + 3 H2O + H+ + Phosphate + Pyridoxal 5'-phosphate | cytosol | - | k141_31_105 and k141_31_106 | -
Pyridoxal-5-phosphate synthase | Glyceraldehyde 3-phosphate + L-Glutamine + D-Ribulose 5-phosphate => L-Glutamate + 3 H2O + H+ + Phosphate + Pyridoxal 5'-phosphate | cytosol | - | k141_31_105 | -
Phosphoribosyl-ATP pyrophosphatase | H2O + 1-(5-Phosphoribosyl)-ATP => Diphosphate + 1-(5-Phosphoribosyl)-AMP + H+ | cytosol | - | k141_27_16 | -
2 oxobutanoyl coa phosphotransacetylation | 2-Methylbutanoyl-CoA + Phosphate => 2 methylbutanoyl p + CoA | cytosol | - | k141_50_7 | -
2 methylbutanoyl p acyl kinase | 2 methylbutanoyl p + ADP => 2 methyl butanoic acid + ATP | cytosol | - | k141_50_6 | -
Isovaleryl coa phosphotransacetylation | Isovaleryl-CoA + Phosphate => CoA + Isovaleryl phosphate | cytosol | - | k141_50_7 | -
Isovaleryl p acyl kinase | ADP + Isovaleryl phosphate => 3 methylbutanoic acid + ATP | cytosol | - | k141_50_6 | -
Isobutyryl phosphotransacetylase | Isobutyryl-CoA + Phosphate => CoA + Isobutyryl phosphate | cytosol | - | k141_50_7 | -
Isobutyryl p acyl kinase | ADP + Isobutyryl phosphate => 2 methylpropanoic acid + ATP | cytosol | - | k141_50_6 | -
2 methylpropanoic acid transport H symport | 2 methylpropanoic acid [cytosol] + H+ [cytosol] <=> 2 methylpropanoic acid [extracellular space] + H+ [extracellular space] | several | - | - | -
Phospho-threonine phosphatase | H2O + L-Threonine O-3-phosphate <=> Phosphate + L-Threonine | cytosol | - | k141_60_73 | -

Genes: k141_59_58, k141_50_6, k141_15_11, k141_31_93, k141_32_10, k141_22_98, k141_31_188, k141_3_5, k141_23_58, k141_23_59, k141_32_30, k141_31_94, k141_32_29, k141_26_48, k141_20_11, k141_8_4, k141_2_18, k141_31_186, k141_31_183, k141_31_105, k141_31_106, k141_27_16, k141_50_7, k141_60_73

Subsystem: Amino Acid Metabolism